BR_LR_Cellulose (itsamit/BovineGut): Tryptophan metabolism
Organism: an organism or community that the file does not name
8 reactions and 4 genes.
The model file names no subsystems; reactions are grouped by the subsystem or pathway that their identifiers have in BiGG, VMH, KEGG or MetaCyc, so a group may be only a fragment of its pathway.

1. 5-Hydroxykynurenamine decarboxy-lyase, EC 4.1.1.28
   5-Hydroxykynurenamine + CO2 <=> 5-Hydroxykynurenine + H+  (c0br)
   Genes: fig|6666666.1104739.peg.1152

2. L-Tryptophan decarboxy-lyase, EC 4.1.1.105, 4.1.1.28
   L-Tryptophan + H+ => Tryptamine + CO2  (c0br)
   Genes: fig|6666666.1104739.peg.1152

3. rxn03366, EC 1.2.1.-
   5-(2'-Formylethyl)-4,6-dihydroxypicolinate + H2O + NADP <=> 5-(2'-Carboxyethyl)-4,6-dihydroxypicolinate + NADPH + 2 H+  (c0br)
   Genes: fig|6666666.1104739.peg.1038

4. rxn03365, EC 1.2.1.-
   H2O + NAD + 5-(2'-Formylethyl)-4,6-dihydroxypicolinate <=> NADH + 2 H+ + 5-(2'-Carboxyethyl)-4,6-dihydroxypicolinate  (c0br)
   Genes: fig|6666666.1104739.peg.1038

5. 5-Hydroxy-L-tryptophan decarboxy-lyase, EC 4.1.1.28
   5-Hydroxy-L-tryptophan + H+ <=> Serotonin + CO2  (c0br)
   Genes: fig|6666666.1104739.peg.1152

6. rxn03366, EC 1.2.1.-
   5-(2'-Formylethyl)-4,6-dihydroxypicolinate + H2O + NADP <=> 5-(2'-Carboxyethyl)-4,6-dihydroxypicolinate + NADPH + 2 H+  (c0lr)
   Genes: fig|6666666.1104740.peg.1033

7. rxn03365, EC 1.2.1.-
   H2O + NAD + 5-(2'-Formylethyl)-4,6-dihydroxypicolinate <=> NADH + 2 H+ + 5-(2'-Carboxyethyl)-4,6-dihydroxypicolinate  (c0lr)
   Genes: fig|6666666.1104740.peg.1033

8. Indole-3-acetamide amidohydrolase, EC 3.5.1.4
   Indole-3-acetamide + H2O => Indoleacetate + NH3  (c0lr)
   Genes: fig|6666666.1104740.peg.418